One subsystem of filtered-Reactions.tbl (DriesClose/Validation-PaRMMoSaHN), a genome-scale metabolic model of an organism or community that the file does not name: 3 reactions and 4 genes.

1. Isopentenyl-diphosphate delta3-delta2-isomerase, EC 5.3.3.2
   Isopentenyldiphosphate <=> DMAPP  (cytosol)
   Genes: KDHFCO_02235

2. 1-Deoxy-D-xylulose-5-phosphate pyruvate-lyase (carboxylating), EC 2.2.1.7, 4.1.3.37
   H+ + Pyruvate + Glyceraldehyde3-phosphate => CO2 + 1-deoxy-D-xylulose5-phosphate  (cytosol)
   Genes: KDHFCO_03955 or KDHFCO_05335 or KDHFCO_05340

3. Isopentenyl phosphate isomerase, EC 5.3.3.2
   Isopentenyl phosphate <=> DMAP  (cytosol)
   Genes: KDHFCO_02235

Subsystem: methylerythritol phosphate pathway II